Cardiolipin Biosynthesis CL(i-14:0/i-14:0/a-13:0/a-13:0)[rac] (PW531127)

Organism: Mus musculus
Category: Metabolic
Propagated by homology from PW402219

Summary
Cardiolipin (CL) is an important component of the inner mitochondrial membrane where it constitutes about 20% of the total lipid composition. It is essential for the optimal function of numerous enzymes that are involved in mitochondrial energy metabolism (Wikipedia). Cardiolipin biosynthesis occurs mainly in the mitochondria, but there also exists an alternative synthesis route for CDP-diacylglycerol that takes place in the endoplasmic reticulum. This second route may supplement this pathway. All membrane-localized enzymes are coloured dark green in the image. First, dihydroxyacetone phosphate (or glycerone phosphate) from glycolysis is used by the cytosolic enzyme glycerol-3-phosphate dehydrogenase [NAD(+)] to synthesize sn-glycerol 3-phosphate. Second, the mitochondrial outer membrane enzyme glycerol-3-phosphate acyltransferase esterifies an acyl-group to the sn-1 position of sn-glycerol 3-phosphate to form 1-acyl-sn-glycerol 3-phosphate (lysophosphatidic acid or LPA). Third, the enzyme 1-acyl-sn-glycerol-3-phosphate acyltransferase converts LPA into phosphatidic acid (PA or 1,2-diacyl-sn-glycerol 3-phosphate) by esterifying an acyl-group to the sn-2 position of the glycerol backbone. PA is then transferred to the inner mitochondrial membrane to continue cardiolipin synthesis. Fourth, magnesium-dependent phosphatidate cytidylyltransferase catalyzes the conversion of PA into CDP-diacylglycerol. Fifth, CDP-diacylglycerol--glycerol-3-phosphate 3-phosphatidyltransferase synthesizes phosphatidylglycerophosphate (PGP). Sixth, phosphatidylglycerophosphatase and protein-tyrosine phosphatase dephosphorylates PGP to form phosphatidylglycerol (PG). Last, cardiolipin synthase catalyzes the synthesis of cardiolipin by transferring a phosphatidyl group from a second CDP-diacylglycerol to PG. It requires a divalent metal cation cofactor.

Reactions among these elements
1. Dihydroxyacetone phosphate + NADH => Glycerol 3-phosphate + NAD; catalyst: Glycerol-3-phosphate dehydrogenase [NAD(+)], cytoplasmic (Gpd1)
2. Isotetradecanoyl-CoA + Glycerol 3-phosphate => Coenzyme A + LysoPA(i-14:0/0:0); catalyst: Glycerol-3-phosphate acyltransferase
3. LysoPA(i-14:0/0:0) + Isotetradecanoyl-CoA => PA(i-14:0/i-14:0) + Coenzyme A; catalyst: 1-Acyl-sn-glycerol-3-phosphate acyltransferase epsilon
4. Cytidine triphosphate + PA(i-14:0/i-14:0) => Pyrophosphate + CDP-DG(i-14:0/i-14:0); catalyst: Phosphatidate cytidylyltransferase 2
5. CDP-DG(i-14:0/i-14:0) + Glycerol 3-phosphate => PGP(i-14:0/i-14:0) + Cytidine monophosphate; catalyst: CDP-diacylglycerol--glycerol-3-phosphate 3-phosphatidyltransferase, mitochondrial

Proteins
Glycerol-3-phosphate dehydrogenase [NAD(+)], cytoplasmic (Gpd1, P13707); Glycerol-3-phosphate dehydrogenase [NAD(+)], cytoplasmic (Gpd1, Q5DTS5); 1-Acyl-sn-glycerol-3-phosphate acyltransferase epsilon (Agpat5, Q9D1E8); 1-acyl-sn-glycerol-3-phosphate acyltransferase epsilon (Agpat5, Q8CGN6); Phosphatidate cytidylyltransferase 2 (Cds2, Q99L43); Phosphatidate cytidylyltransferase 2 (Cds2, Q6NSU1); CDP-diacylglycerol--glycerol-3-phosphate 3-phosphatidyltransferase, mitochondrial (Pgs1, Q8BHF7); CDP-diacylglycerol--glycerol-3-phosphate 3-phosphatidyltransferase, mitochondrial (Pgs1, Q8R4R7); Phosphatidylglycerophosphatase and protein-tyrosine phosphatase 1 (Ptpmt1, Q66GT5); Phosphatidylglycerophosphatase and protein-tyrosine phosphatase 1 (Ptpmt1, Q9D622); Glycerol-3-phosphate acyltransferase; Cardiolipin synthase

Genes in the diagram
Gpam, Crls1

Metabolites
CDP-DG(a-13:0/a-13:0); CDP-DG(i-14:0/i-14:0); Coenzyme A; Cytidine monophosphate; Cytidine triphosphate; Dihydroxyacetone phosphate; Glycerol 3-phosphate; Hydrogen Ion; Isotetradecanoyl-CoA; LysoPA(i-14:0/0:0); NAD; NADH; PA(i-14:0/i-14:0); PG(16:0/16:0); PGP(i-14:0/i-14:0); Phosphate; Pyrophosphate; Water